Fructose and mannose metabolism in Saccharomyces cerevisiae S288C
Subsystem of The Consensus Genome-Scale Metabolic Model of Yeast (hongzhonglu/digital_cell_course), a genome-scale metabolic model of Saccharomyces cerevisiae S288C. It holds 7 reactions and 7 genes.

reaction | equation | compartment | EC | gene rule | PMID
r_0722: mannose-1-phosphate guanylyltransferase | D-mannose 1-phosphate + GTP + H+ -> diphosphate + GDP-alpha-D-mannose | cytoplasm | 2.7.7.13 | PSA1 | -
r_0902: phosphomannomutase | D-mannose 1-phosphate <-> D-mannose 6-phosphate | cytoplasm | 5.4.2.8 | SEC53 | -
r_0723: mannose-6-phosphate isomerase | D-mannose 6-phosphate <-> D-fructose 6-phosphate | cytoplasm | 5.3.1.8 | PMI40 | -
r_1797: fructose-1-phosphate kinase | ATP + D-fructose 1-phosphate -> ADP + D-fructose 1,6-bisphosphate + H+ | cytoplasm | - | - | -
r_4282: ATP:D-fructose-6-phosphate 2-phosphotransferase | ATP + beta-D-Fructose 6-phosphate -> ADP + beta-D-fructose 2,6-bisphosphate + H+ | cytoplasm | 2.7.1.105, 3.1.3.46 | YLR345W | -
r_0448: fructose-2,6-bisphosphate 2-phosphatase | beta-D-fructose 2,6-bisphosphate + H2O -> D-fructose 6-phosphate + phosphate | cytoplasm | 3.1.3.46 | YLR345W or FBP26 | -
r_4748: D-glyceraldehyde kinase | ATP + D-glyceraldehyde -> ADP + glyceraldehyde 3-phosphate + H+ | cytoplasm | 2.7.1.28 | DAK1 or DAK2 | -

Genes: YLR345W, FBP26, PSA1, PMI40, SEC53, DAK1, DAK2